Phenylpropanoid biosynthesis in Pseudomonas putida KT2440
Subsystem of Pseudomonas_SEED_model (Devlin-Moyer/macaw), a genome-scale metabolic model of Pseudomonas putida KT2440. It holds 5 reactions and 2 genes.
The model file names no subsystems; reactions are grouped by the subsystem or pathway that their identifiers have in BiGG, VMH, KEGG or MetaCyc, so a group may be only a fragment of its pathway.

- H2O + NAD + Sinapaldehyde <-> NADH + 2 H+ + Sinapate in the cytosol_0. sinapoyl aldehyde:NAD oxidoreductase (EC 1.2.1.68), encoded by PP_0732.
- H2O + NADP + Sinapaldehyde <-> NADPH + 2 H+ + Sinapate in the cytosol_0. sinapoyl aldehyde:NADP oxidoreductase (EC 1.2.1.68), encoded by PP_0732.
- H2O + NAD + Ferulaldehyde <-> NADH + 2 H+ + Ferulate in the cytosol_0. Coniferyl aldehyde:NAD oxidoreductase (EC 1.2.1.68), encoded by PP_0732.
- H2O + NADP + Ferulaldehyde <-> NADPH + 2 H+ + Ferulate in the cytosol_0. Coniferyl aldehyde:NADP oxidoreductase (EC 1.2.1.68), encoded by PP_0732.
- Quinate + Caffeoyl-CoA <-> CoA + Chlorogenate in the cytosol_0. Caffeoyl CoA quinate O 3 4 dihydroxycinnamoyltransferase (EC 2.3.1.133, 2.3.1.99, 3.1.2.-), encoded by PP_1202.

Genes: PP_0732, PP_1202